# Metabolic pathways - Mycobacterium tuberculosis EAI5 (part 2 of 8)
KEGG pathway mtx01100
Organism: Mycobacterium tuberculosis EAI5 (Prokaryotes > Bacteria > Actinomycetota > Mycobacterium)
Projected from a reference pathway through KEGG orthologs, so not all of it need apply to this organism.

## De novo purine biosynthesis, PRPP + glutamine => IMP (module M00048, complete in this genome)
(4) 5'-Phosphoribosyl-N-formylglycinamide <=> 2-(Formamido)-N1-(5'-phosphoribosyl)acetamidine. ATP + 5'-Phosphoribosyl-N-formylglycinamide + L-Glutamine + H2O <=> ADP + Orthophosphate + 2-(Formamido)-N1-(5'-phosphoribosyl)acetamidine + L-Glutamate (R04463, EC 6.3.5.3). Catalysed by phosphoribosylformylglycinamidine synthase subunit PurS: M943_04125; phosphoribosylformylglycinamidine synthase subunit PurQ / glutaminase: M943_04130; phosphoribosylformylglycinamidine synthase subunit PurL: M943_04195.
(5) 2-(Formamido)-N1-(5'-phosphoribosyl)acetamidine <=> Aminoimidazole ribotide. ATP + 2-(Formamido)-N1-(5'-phosphoribosyl)acetamidine <=> ADP + Orthophosphate + Aminoimidazole ribotide (R04208, EC 6.3.3.1). Catalysed by phosphoribosylformylglycinamidine cyclo-ligase: M943_04225.
(6) Aminoimidazole ribotide <=> 5-Carboxyamino-1-(5-phospho-D-ribosyl)imidazole. ATP + Aminoimidazole ribotide + HCO3- <=> ADP + Orthophosphate + 5-Carboxyamino-1-(5-phospho-D-ribosyl)imidazole (R07404, EC 6.3.4.18). Catalysed by 5-(carboxyamino)imidazole ribonucleotide synthase: M943_16930.
(7) 5-Carboxyamino-1-(5-phospho-D-ribosyl)imidazole <=> 1-(5-Phospho-D-ribosyl)-5-amino-4-imidazolecarboxylate (R07405, EC 5.4.99.18). Catalysed by 5-(carboxyamino)imidazole ribonucleotide mutase: M943_16925.
(8) 1-(5-Phospho-D-ribosyl)-5-amino-4-imidazolecarboxylate <=> 1-(5'-Phosphoribosyl)-5-amino-4-(N-succinocarboxamide)-imidazole. ATP + 1-(5-Phospho-D-ribosyl)-5-amino-4-imidazolecarboxylate + L-Aspartate <=> ADP + Orthophosphate + 1-(5'-Phosphoribosyl)-5-amino-4-(N-succinocarboxamide)-imidazole (R04591, EC 6.3.2.6). Catalysed by phosphoribosylaminoimidazole-succinocarboxamide synthase: M943_04080.
(9) 1-(5'-Phosphoribosyl)-5-amino-4-(N-succinocarboxamide)-imidazole <=> 1-(5'-Phosphoribosyl)-5-amino-4-imidazolecarboxamide. 1-(5'-Phosphoribosyl)-5-amino-4-(N-succinocarboxamide)-imidazole <=> Fumarate + 1-(5'-Phosphoribosyl)-5-amino-4-imidazolecarboxamide (R04559, EC 4.3.2.2). Catalysed by adenylosuccinate lyase: M943_04065.
(10) 1-(5'-Phosphoribosyl)-5-amino-4-imidazolecarboxamide <=> 1-(5'-Phosphoribosyl)-5-formamido-4-imidazolecarboxamide. 10-Formyltetrahydrofolate + 1-(5'-Phosphoribosyl)-5-amino-4-imidazolecarboxamide <=> Tetrahydrofolate + 1-(5'-Phosphoribosyl)-5-formamido-4-imidazolecarboxamide (R04560, EC 2.1.2.3). Catalysed by phosphoribosylaminoimidazolecarboxamide formyltransferase / IMP cyclohydrolase: purH (M943_05015).
(11) 1-(5'-Phosphoribosyl)-5-formamido-4-imidazolecarboxamide <=> IMP. IMP + H2O <=> 1-(5'-Phosphoribosyl)-5-formamido-4-imidazolecarboxamide (R01127, EC 3.5.4.10). Catalysed by phosphoribosylaminoimidazolecarboxamide formyltransferase / IMP cyclohydrolase: purH.

## Pentose phosphate pathway (Pentose phosphate cycle) (module M00004, complete in this genome)
(1) beta-D-Glucose 6-phosphate <=> D-Glucono-1,5-lactone 6-phosphate. beta-D-Glucose 6-phosphate + NADP+ <=> D-Glucono-1,5-lactone 6-phosphate + NADPH + H+ (R02736, EC 1.1.1.363, 1.1.1.49). Catalysed by glucose-6-phosphate 1-dehydrogenase: M943_05880, M943_07585. Alternatively: beta-D-Glucose 6-phosphate + NAD+ <=> D-Glucono-1,5-lactone 6-phosphate + NADH + H+ (R10907, EC 1.1.1.363). Catalysed by glucose-6-phosphate 1-dehydrogenase: M943_05880, M943_07585.
(2) D-Glucono-1,5-lactone 6-phosphate <=> 6-Phospho-D-gluconate. D-Glucono-1,5-lactone 6-phosphate + H2O <=> 6-Phospho-D-gluconate (R02035, EC 3.1.1.31). Catalysed by 6-phosphogluconolactonase: M943_07575.
(3) 6-Phospho-D-gluconate <=> D-Ribulose 5-phosphate. 6-Phospho-D-gluconate + NADP+ <=> D-Ribulose 5-phosphate + CO2 + NADPH + H+ (R01528, EC 1.1.1.44). Catalysed by 6-phosphogluconate dehydrogenase: M943_05885, M943_09585. Alternatively: 6-Phospho-D-gluconate + NAD+ <=> D-Ribulose 5-phosphate + CO2 + NADH + H+ (R10221, EC 1.1.1.343). Catalysed by 6-phosphogluconate dehydrogenase: M943_05885, M943_09585.
(4) D-Ribulose 5-phosphate <=> D-Xylulose 5-phosphate (R01529, EC 5.1.3.1). Catalysed by ribulose-phosphate 3-epimerase: M943_07385.
(5) From the product of step 3: D-Ribulose 5-phosphate <=> D-Ribose 5-phosphate. D-Ribose 5-phosphate <=> D-Ribulose 5-phosphate (R01056, EC 5.3.1.6). Catalysed by ribose 5-phosphate isomerase B: M943_12740.
(6) D-Ribose 5-phosphate + D-Xylulose 5-phosphate <=> Sedoheptulose 7-phosphate + D-Glyceraldehyde 3-phosphate. Sedoheptulose 7-phosphate + D-Glyceraldehyde 3-phosphate <=> D-Ribose 5-phosphate + D-Xylulose 5-phosphate (R01641, EC 2.2.1.1). Catalysed by transketolase: M943_07595.
(7) Sedoheptulose 7-phosphate + D-Glyceraldehyde 3-phosphate <=> D-Erythrose 4-phosphate + D-Fructose 6-phosphate (R08575, EC 2.2.1.2). Catalysed by transaldolase: M943_07590.
(8) D-Erythrose 4-phosphate + D-Xylulose 5-phosphate <=> D-Fructose 6-phosphate + D-Glyceraldehyde 3-phosphate. D-Fructose 6-phosphate + D-Glyceraldehyde 3-phosphate <=> D-Erythrose 4-phosphate + D-Xylulose 5-phosphate (R01067, EC 2.2.1.1). Catalysed by transketolase: M943_07595.
(9) D-Fructose 6-phosphate <=> alpha-D-Glucose 6-phosphate. alpha-D-Glucose 6-phosphate <=> D-Fructose 6-phosphate (R13199, EC 5.3.1.9). Catalysed by glucose-6-phosphate isomerase: pgi (M943_04950).
(10) alpha-D-Glucose 6-phosphate <=> beta-D-Glucose 6-phosphate (R02739, EC 5.3.1.9). Catalysed by glucose-6-phosphate isomerase: pgi.

## Valine/isoleucine biosynthesis, pyruvate => valine / 2-oxobutanoate => isoleucine (module M00019, complete in this genome)
(1) Pyruvate <=> (S)-2-Acetolactate. (S)-2-Acetolactate + CO2 <=> 2 Pyruvate (R00226, EC 2.2.1.6). Catalysed by acetolactate synthase I/II/III large subunit: M943_15490, M943_17860, M943_18045; acetolactate synthase I/III small subunit: M943_15485.
(2) (S)-2-Acetolactate <=> 3-Hydroxy-3-methyl-2-oxobutanoic acid (R05071, EC 1.1.1.86). Catalysed by ketol-acid reductoisomerase: M943_15480.
(3) 3-Hydroxy-3-methyl-2-oxobutanoic acid => (R)-2,3-Dihydroxy-3-methylbutanoate. (R)-2,3-Dihydroxy-3-methylbutanoate + NADP+ <=> 3-Hydroxy-3-methyl-2-oxobutanoic acid + NADPH + H+ (R04440, EC 1.1.1.86). Catalysed by ketol-acid reductoisomerase: M943_15480.
  Alternative to steps 2-3: (S)-2-Acetolactate => (R)-2,3-Dihydroxy-3-methylbutanoate. (R)-2,3-Dihydroxy-3-methylbutanoate + NADP+ <=> (S)-2-Acetolactate + NADPH + H+ (R04439, EC 1.1.1.86). Catalysed by ketol-acid reductoisomerase: M943_15480.
(4) (R)-2,3-Dihydroxy-3-methylbutanoate <=> 3-Methyl-2-oxobutanoic acid. (R)-2,3-Dihydroxy-3-methylbutanoate <=> 3-Methyl-2-oxobutanoic acid + H2O (R04441, EC 4.2.1.9). Catalysed by dihydroxy-acid dehydratase: M943_01025.
(5) 3-Methyl-2-oxobutanoic acid <=> L-Valine. L-Valine + 2-Oxoglutarate <=> 3-Methyl-2-oxobutanoic acid + L-Glutamate (R01214, EC 2.6.1.42). Catalysed by branched-chain amino acid aminotransferase: M943_11435.
(6) New starting compound: 2-Oxobutanoate <=> (S)-2-Aceto-2-hydroxybutanoate. Pyruvate + 2-Oxobutanoate <=> (S)-2-Aceto-2-hydroxybutanoate + CO2 (R08648, EC 2.2.1.6). Catalysed by acetolactate synthase I/II/III large subunit: M943_15490, M943_17860, M943_18045; acetolactate synthase I/III small subunit: M943_15485.
(7) (S)-2-Aceto-2-hydroxybutanoate <=> (R)-3-Hydroxy-3-methyl-2-oxopentanoate (R05069, EC 1.1.1.86). Catalysed by ketol-acid reductoisomerase: M943_15480.
(8) (R)-3-Hydroxy-3-methyl-2-oxopentanoate => (R)-2,3-Dihydroxy-3-methylpentanoate. (R)-2,3-Dihydroxy-3-methylpentanoate + NADP+ <=> (R)-3-Hydroxy-3-methyl-2-oxopentanoate + NADPH + H+ (R05068, EC 1.1.1.86). Catalysed by ketol-acid reductoisomerase: M943_15480.
(9) (R)-2,3-Dihydroxy-3-methylpentanoate <=> (S)-3-Methyl-2-oxopentanoic acid. (R)-2,3-Dihydroxy-3-methylpentanoate <=> (S)-3-Methyl-2-oxopentanoic acid + H2O (R05070, EC 4.2.1.9). Catalysed by dihydroxy-acid dehydratase: M943_01025.
(10) (S)-3-Methyl-2-oxopentanoic acid <=> L-Isoleucine. L-Isoleucine + 2-Oxoglutarate <=> (S)-3-Methyl-2-oxopentanoic acid + L-Glutamate (R02199, EC 2.6.1.42). Catalysed by branched-chain amino acid aminotransferase: M943_11435.

## Glycolysis (Embden-Meyerhof pathway), glucose => pyruvate (module M00001, complete in this genome)
(1) alpha-D-Glucose <=> alpha-D-Glucose 6-phosphate. ATP + alpha-D-Glucose <=> ADP + alpha-D-Glucose 6-phosphate (R01786, EC 2.7.1.2). Catalysed by glucokinase: M943_03395. Alternatively: Polyphosphate + alpha-D-Glucose <=> Polyphosphate + alpha-D-Glucose 6-phosphate (R02189, EC 2.7.1.63). Catalysed by polyphosphate glucokinase: M943_13970.
(2) alpha-D-Glucose 6-phosphate <=> D-Fructose 6-phosphate. Reaction R13199 (pgi), as in step 9 of module M00004.
(3) D-Fructose 6-phosphate <=> D-Fructose 1,6-bisphosphate. ATP + D-Fructose 6-phosphate <=> ADP + D-Fructose 1,6-bisphosphate (R00756, EC 2.7.1.11). Catalysed by 6-phosphofructokinase 2: M943_10520; ATP-dependent phosphofructokinase / diphosphate-dependent phosphofructokinase: M943_15525.
(4) D-Fructose 1,6-bisphosphate <=> Glycerone phosphate + D-Glyceraldehyde 3-phosphate (R01068, EC 4.1.2.13). Catalysed by fructose-bisphosphate aldolase, class II: M943_01895.
(5) Glycerone phosphate <=> D-Glyceraldehyde 3-phosphate. D-Glyceraldehyde 3-phosphate <=> Glycerone phosphate (R01015, EC 5.3.1.1). Catalysed by triosephosphate isomerase (TIM): M943_07520.
(6) D-Glyceraldehyde 3-phosphate <=> 3-Phospho-D-glyceroyl phosphate. D-Glyceraldehyde 3-phosphate + Orthophosphate + NAD+ <=> 3-Phospho-D-glyceroyl phosphate + NADH + H+ (R01061, EC 1.2.1.12). Catalysed by glyceraldehyde 3-phosphate dehydrogenase (phosphorylating): gapA (M943_07510).
(7) 3-Phospho-D-glyceroyl phosphate <=> 3-Phospho-D-glycerate. ATP + 3-Phospho-D-glycerate <=> ADP + 3-Phospho-D-glyceroyl phosphate (R01512, EC 2.7.2.3). Catalysed by phosphoglycerate kinase: pgk (M943_07515).
(8) 3-Phospho-D-glycerate <=> 2-Phospho-D-glycerate. 2-Phospho-D-glycerate <=> 3-Phospho-D-glycerate (R01518, EC 5.4.2.11). Catalysed by 2,3-bisphosphoglycerate-dependent phosphoglycerate mutase: gpmA (M943_02540).
(9) 2-Phospho-D-glycerate <=> Phosphoenolpyruvate. 2-Phospho-D-glycerate <=> Phosphoenolpyruvate + H2O (R00658, EC 4.2.1.11). Catalysed by enolase 1/2/3: eno (M943_05380).
(10) Phosphoenolpyruvate <=> Pyruvate. ATP + Pyruvate <=> ADP + Phosphoenolpyruvate (R00200, EC 2.7.1.40). Catalysed by pyruvate kinase: M943_08430.

## Histidine biosynthesis, PRPP => histidine (module M00026, complete in this genome)
(1) 5-Phospho-alpha-D-ribose 1-diphosphate <=> 1-(5-Phospho-D-ribosyl)-ATP. 1-(5-Phospho-D-ribosyl)-ATP + Diphosphate <=> ATP + 5-Phospho-alpha-D-ribose 1-diphosphate (R01071, EC 2.4.2.17). Catalysed by ATP phosphoribosyltransferase: M943_10970.
(2) 1-(5-Phospho-D-ribosyl)-ATP <=> Phosphoribosyl-AMP. 1-(5-Phospho-D-ribosyl)-ATP + H2O <=> Phosphoribosyl-AMP + Diphosphate (R04035, EC 3.6.1.31). Catalysed by phosphoribosyl-ATP pyrophosphohydrolase: hisE (M943_10975).
(3) Phosphoribosyl-AMP <=> 5-(5-Phospho-D-ribosylaminoformimino)-1-(5-phosphoribosyl)-imidazole-4-carboxamide. Phosphoribosyl-AMP + H2O <=> 5-(5-Phospho-D-ribosylaminoformimino)-1-(5-phosphoribosyl)-imidazole-4-carboxamide (R04037, EC 3.5.4.19). Catalysed by phosphoribosyl-AMP cyclohydrolase: M943_08370.
(4) 5-(5-Phospho-D-ribosylaminoformimino)-1-(5-phosphoribosyl)-imidazole-4-carboxamide <=> N-(5'-Phospho-D-1'-ribulosylformimino)-5-amino-1-(5''-phospho-D-ribosyl)-4-imidazolecarboxamide (R04640, EC 5.3.1.16). Catalysed by phosphoribosyl isomerase A: M943_08355.
(5) N-(5'-Phospho-D-1'-ribulosylformimino)-5-amino-1-(5''-phospho-D-ribosyl)-4-imidazolecarboxamide <=> D-erythro-1-(Imidazol-4-yl)glycerol 3-phosphate. N-(5'-Phospho-D-1'-ribulosylformimino)-5-amino-1-(5''-phospho-D-ribosyl)-4-imidazolecarboxamide + L-Glutamine <=> D-erythro-1-(Imidazol-4-yl)glycerol 3-phosphate + 1-(5'-Phosphoribosyl)-5-amino-4-imidazolecarboxamide + L-Glutamate (R04558, EC 4.3.2.10). Catalysed by imidazole glycerol-phosphate synthase subunit HisF: M943_08365; imidazole glycerol-phosphate synthase subunit HisH: M943_08350.
(6) D-erythro-1-(Imidazol-4-yl)glycerol 3-phosphate <=> 3-(Imidazol-4-yl)-2-oxopropyl phosphate. D-erythro-1-(Imidazol-4-yl)glycerol 3-phosphate <=> 3-(Imidazol-4-yl)-2-oxopropyl phosphate + H2O (R03457, EC 4.2.1.19). Catalysed by imidazoleglycerol-phosphate dehydratase: M943_08345.
(7) 3-(Imidazol-4-yl)-2-oxopropyl phosphate <=> L-Histidinol phosphate. L-Histidinol phosphate + 2-Oxoglutarate <=> 3-(Imidazol-4-yl)-2-oxopropyl phosphate + L-Glutamate (R03243, EC 2.6.1.9). Catalysed by histidinol-phosphate aminotransferase: M943_08340, M943_11550, M943_19385.
(8) L-Histidinol phosphate <=> L-Histidinol. L-Histidinol phosphate + H2O <=> L-Histidinol + Orthophosphate (R03013, EC 3.1.3.15). Catalysed by histidinol-phosphatase: M943_16195.
(9) L-Histidinol <=> L-Histidinal. L-Histidinol + NAD+ <=> L-Histidinal + NADH + H+ (R03012, EC 1.1.1.23). Catalysed by histidinol dehydrogenase: M943_08335.
(10) L-Histidinal <=> L-Histidine. L-Histidinal + H2O + NAD+ <=> L-Histidine + NADH + H+ (R01163, EC 1.1.1.23). Catalysed by histidinol dehydrogenase: M943_08335.

## Lysine biosynthesis, succinyl-DAP pathway, aspartate => lysine (module M00016, complete in this genome)
(1) L-Aspartate <=> 4-Phospho-L-aspartate. ATP + L-Aspartate <=> ADP + 4-Phospho-L-aspartate (R00480, EC 2.7.2.4). Catalysed by aspartate kinase: M943_19060.
(2) 4-Phospho-L-aspartate <=> L-Aspartate 4-semialdehyde. L-Aspartate 4-semialdehyde + Orthophosphate + NADP+ <=> 4-Phospho-L-aspartate + NADPH + H+ (R02291, EC 1.2.1.11). Catalysed by aspartate-semialdehyde dehydrogenase: M943_19055.
(3) L-Aspartate 4-semialdehyde <=> (2S,4S)-4-Hydroxy-2,3,4,5-tetrahydrodipicolinate. L-Aspartate 4-semialdehyde + Pyruvate <=> (2S,4S)-4-Hydroxy-2,3,4,5-tetrahydrodipicolinate + H2O (R10147, EC 4.3.3.7). Catalysed by 4-hydroxy-tetrahydrodipicolinate synthase: M943_14225.
(4) (2S,4S)-4-Hydroxy-2,3,4,5-tetrahydrodipicolinate <=> 2,3,4,5-Tetrahydrodipicolinate. 2,3,4,5-Tetrahydrodipicolinate + NAD+ + H2O <=> (2S,4S)-4-Hydroxy-2,3,4,5-tetrahydrodipicolinate + NADH + H+ (R04198, EC 1.17.1.8). Catalysed by 4-hydroxy-tetrahydrodipicolinate reductase: M943_14325. Alternatively: 2,3,4,5-Tetrahydrodipicolinate + NADP+ + H2O <=> (2S,4S)-4-Hydroxy-2,3,4,5-tetrahydrodipicolinate + NADPH + H+ (R04199, EC 1.17.1.8). Catalysed by 4-hydroxy-tetrahydrodipicolinate reductase: M943_14325.
(5) 2,3,4,5-Tetrahydrodipicolinate <=> N-Succinyl-2-L-amino-6-oxoheptanedioate. Succinyl-CoA + 2,3,4,5-Tetrahydrodipicolinate + H2O <=> CoA + N-Succinyl-2-L-amino-6-oxoheptanedioate (R04365, EC 2.3.1.117). Catalysed by 2,3,4,5-tetrahydropyridine-2,6-dicarboxylate N-succinyltransferase: M943_06285.
(6) N-Succinyl-2-L-amino-6-oxoheptanedioate <=> N-Succinyl-LL-2,6-diaminoheptanedioate. N-Succinyl-LL-2,6-diaminoheptanedioate + 2-Oxoglutarate <=> N-Succinyl-2-L-amino-6-oxoheptanedioate + L-Glutamate (R04475, EC 2.6.1.17). Catalysed by acetylornithine/N-succinyldiaminopimelate aminotransferase: M943_08635; N-succinyldiaminopimelate aminotransferase: M943_04495.
(7) N-Succinyl-LL-2,6-diaminoheptanedioate <=> LL-2,6-Diaminoheptanedioate. N-Succinyl-LL-2,6-diaminoheptanedioate + H2O <=> Succinate + LL-2,6-Diaminoheptanedioate (R02734, EC 3.5.1.18). Catalysed by succinyl-diaminopimelate desuccinylase: M943_06290.
(8) LL-2,6-Diaminoheptanedioate <=> meso-2,6-Diaminoheptanedioate (R02735, EC 5.1.1.7). Catalysed by diaminopimelate epimerase: M943_14080.
(9) meso-2,6-Diaminoheptanedioate <=> L-Lysine. meso-2,6-Diaminoheptanedioate <=> L-Lysine + CO2 (R00451, EC 4.1.1.20). Catalysed by diaminopimelate decarboxylase: M943_06760.

## Methionine biosynthesis, aspartate => homoserine => methionine (module M00017, complete in this genome)
(1) L-Aspartate <=> 4-Phospho-L-aspartate. Reaction R00480 (M943_19060), as in step 1 of module M00016.
(2) 4-Phospho-L-aspartate <=> L-Aspartate 4-semialdehyde. Reaction R02291 (M943_19055), as in step 2 of module M00016.
(3) L-Aspartate 4-semialdehyde <=> L-Homoserine. L-Homoserine + NAD+ <=> L-Aspartate 4-semialdehyde + NADH + H+ (R01773, EC 1.1.1.3). Catalysed by homoserine dehydrogenase: M943_06765. Alternatively: L-Homoserine + NADP+ <=> L-Aspartate 4-semialdehyde + NADPH + H+ (R01775, EC 1.1.1.3). Catalysed by homoserine dehydrogenase: M943_06765.
(4) L-Homoserine <=> O-Succinyl-L-homoserine. Succinyl-CoA + L-Homoserine <=> CoA + O-Succinyl-L-homoserine (R01777, EC 2.3.1.46). Catalysed by homoserine O-acetyltransferase/O-succinyltransferase: M943_17255.
(5) O-Succinyl-L-homoserine <=> L-Cystathionine. O-Succinyl-L-homoserine + L-Cysteine <=> L-Cystathionine + Succinate (R03260, EC 2.5.1.48). Catalysed by cystathionine gamma-synthase: M943_05685.
(6) From the product of step 3: L-Homoserine <=> O-Phospho-L-homoserine. ATP + L-Homoserine <=> ADP + O-Phospho-L-homoserine (R01771, EC 2.7.1.39). Catalysed by homoserine kinase: M943_06780.
(7) O-Phospho-L-homoserine <=> L-Cystathionine. Reaction R13363. No gene is listed for this step.
(8) L-Cystathionine <=> L-Homocysteine. L-Cystathionine + H2O <=> L-Homocysteine + Ammonia + Pyruvate (R01286, EC 4.4.1.13). Catalysed by cysteine-S-conjugate beta-lyase: M943_00435, M943_11845.
(9) L-Homocysteine <=> L-Methionine. 5-Methyltetrahydrofolate + L-Homocysteine <=> Tetrahydrofolate + L-Methionine (R00946, EC 2.1.1.13). Catalysed by 5-methyltetrahydrofolate--homocysteine methyltransferase: M943_10980. Alternatively: 5-Methyltetrahydropteroyltri-L-glutamate + L-Homocysteine <=> Tetrahydropteroyltri-L-glutamate + L-Methionine (R04405, EC 2.1.1.14). Catalysed by 5-methyltetrahydropteroyltriglutamate--homocysteine methyltransferase: M943_05940.

## Cobalamin biosynthesis, cobyrinate a,c-diamide => cobalamin (module M00122, complete in this genome)
(1) Cob(II)yrinate a,c diamide <=> Adenosyl cobyrinate a,c diamide. 2 ATP + 2 Cob(II)yrinate a,c diamide + [Reduced NADPH---hemoprotein reductase] <=> 2 Triphosphate + 2 Adenosyl cobyrinate a,c diamide + [Oxidized NADPH---hemoprotein reductase] (R12184, EC 2.5.1.17). Catalysed by cob(I)alamin adenosyltransferase: M943_06880; cob(I)alamin adenosyltransferase: M943_14705.
(2) Adenosyl cobyrinate a,c diamide <=> Adenosyl cobyrinate hexaamide. Adenosyl cobyrinate a,c diamide + 4 L-Glutamine + 4 ATP + 4 H2O <=> Adenosyl cobyrinate hexaamide + 4 L-Glutamate + 4 Orthophosphate + 4 ADP (R05225, EC 6.3.5.10). Catalysed by adenosylcobyric acid synthase: M943_01355.
(3) Adenosyl cobyrinate hexaamide <=> Adenosyl cobinamide. ATP + Adenosyl cobyrinate hexaamide + (R)-1-Aminopropan-2-ol <=> ADP + Orthophosphate + Adenosyl cobinamide (R07302, EC 6.3.1.10). Catalysed by adenosylcobinamide-phosphate synthase: M943_11575.
(4) Adenosyl cobinamide <=> Adenosyl cobinamide phosphate. Adenosyl cobinamide + ATP <=> Adenosyl cobinamide phosphate + ADP (R05221, EC 2.7.1.156). Catalysed by adenosylcobinamide kinase / adenosylcobinamide-phosphate guanylyltransferase: M943_01350. Alternatively: Adenosyl cobinamide + GTP <=> Adenosyl cobinamide phosphate + GDP (R06558, EC 2.7.1.156). Catalysed by adenosylcobinamide kinase / adenosylcobinamide-phosphate guanylyltransferase: M943_01350.
  Alternative to steps 3-4: Adenosyl cobyrinate hexaamide <=> Adenosyl cobinamide phosphate. Adenosyl cobyrinate hexaamide + D-1-Aminopropan-2-ol O-phosphate + ATP <=> Adenosyl cobinamide phosphate + ADP + Orthophosphate (R06529, EC 6.3.1.10). Catalysed by adenosylcobinamide-phosphate synthase: M943_11575.
(5) Adenosyl cobinamide phosphate <=> Adenosine-GDP-cobinamide. Adenosyl cobinamide phosphate + GTP <=> Adenosine-GDP-cobinamide + Diphosphate (R05222, EC 2.7.7.62). Catalysed by adenosylcobinamide kinase / adenosylcobinamide-phosphate guanylyltransferase: M943_01350.
(6) New starting compound: Dimethylbenzimidazole <=> N1-(5-Phospho-alpha-D-ribosyl)-5,6-dimethylbenzimidazole. Nicotinate D-ribonucleotide + Dimethylbenzimidazole <=> Nicotinate + N1-(5-Phospho-alpha-D-ribosyl)-5,6-dimethylbenzimidazole + H+ (R04148, EC 2.4.2.21). Catalysed by nicotinate-nucleotide--dimethylbenzimidazole phosphoribosyltransferase: M943_11420.
(7) N1-(5-Phospho-alpha-D-ribosyl)-5,6-dimethylbenzimidazole <=> alpha-Ribazole. N1-(5-Phospho-alpha-D-ribosyl)-5,6-dimethylbenzimidazole + H2O <=> alpha-Ribazole + Orthophosphate (R04594, EC 3.1.3.73). Catalysed by ribonuclease H / adenosylcobalamin/alpha-ribazole phosphatase: M943_11535.
(8) Adenosine-GDP-cobinamide + alpha-Ribazole <=> Cobamide coenzyme. Cobamide coenzyme + GMP <=> Adenosine-GDP-cobinamide + alpha-Ribazole (R05223, EC 2.7.8.26). Catalysed by adenosylcobinamide-GDP ribazoletransferase: M943_11425.

## Gluconeogenesis, oxaloacetate => fructose-6P (module M00003, complete in this genome)
(1) Oxaloacetate <=> Phosphoenolpyruvate. GTP + Oxaloacetate <=> GDP + Phosphoenolpyruvate + CO2 (R00431, EC 4.1.1.32). Catalysed by phosphoenolpyruvate carboxykinase (GTP): M943_01130. Alternatively: ITP + Oxaloacetate <=> IDP + Phosphoenolpyruvate + CO2 (R00726, EC 4.1.1.32). Catalysed by phosphoenolpyruvate carboxykinase (GTP): M943_01130.
(2) Phosphoenolpyruvate <=> 2-Phospho-D-glycerate. Reaction R00658 (eno), as in step 9 of module M00001.
(3) 2-Phospho-D-glycerate <=> 3-Phospho-D-glycerate. Reaction R01518 (gpmA), as in step 8 of module M00001.
(4) 3-Phospho-D-glycerate <=> 3-Phospho-D-glyceroyl phosphate. Reaction R01512 (pgk), as in step 7 of module M00001.
(5) 3-Phospho-D-glyceroyl phosphate <=> D-Glyceraldehyde 3-phosphate. Reaction R01061 (gapA), as in step 6 of module M00001.
(6) D-Glyceraldehyde 3-phosphate <=> Glycerone phosphate. Reaction R01015 (M943_07520), as in step 5 of module M00001.
(7) Glycerone phosphate + D-Glyceraldehyde 3-phosphate <=> D-Fructose 1,6-bisphosphate. Reaction R01068 (M943_01895), as in step 4 of module M00001.
(8) D-Fructose 1,6-bisphosphate <=> D-Fructose 6-phosphate. D-Fructose 1,6-bisphosphate + H2O <=> D-Fructose 6-phosphate + Orthophosphate (R00762, EC 3.1.3.11). Catalysed by fructose-1,6-bisphosphatase II: glpX (M943_05795).

## C5 isoprenoid biosynthesis, non-mevalonate pathway (module M00096, complete in this genome)
(1) D-Glyceraldehyde 3-phosphate + Pyruvate <=> 1-Deoxy-D-xylulose 5-phosphate. Pyruvate + D-Glyceraldehyde 3-phosphate <=> 1-Deoxy-D-xylulose 5-phosphate + CO2 (R05636, EC 2.2.1.7). Catalysed by 1-deoxy-D-xylulose-5-phosphate synthase: M943_13870, M943_17440.
(2) 1-Deoxy-D-xylulose 5-phosphate <=> 2-C-Methyl-D-erythritol 4-phosphate. 2-C-Methyl-D-erythritol 4-phosphate + NADP+ <=> 1-Deoxy-D-xylulose 5-phosphate + NADPH + H+ (R05688, EC 1.1.1.267). Catalysed by 1-deoxy-D-xylulose-5-phosphate reductoisomerase: M943_14810.
(3) 2-C-Methyl-D-erythritol 4-phosphate <=> 4-(Cytidine 5'-diphospho)-2-C-methyl-D-erythritol. 2-C-Methyl-D-erythritol 4-phosphate + CTP <=> 4-(Cytidine 5'-diphospho)-2-C-methyl-D-erythritol + Diphosphate (R05633, EC 2.7.7.60). Catalysed by 2-C-methyl-D-erythritol 4-phosphate cytidylyltransferase: M943_18420.
(4) 4-(Cytidine 5'-diphospho)-2-C-methyl-D-erythritol <=> 2-Phospho-4-(cytidine 5'-diphospho)-2-C-methyl-D-erythritol. 4-(Cytidine 5'-diphospho)-2-C-methyl-D-erythritol + ATP <=> 2-Phospho-4-(cytidine 5'-diphospho)-2-C-methyl-D-erythritol + ADP (R05634, EC 2.7.1.148). Catalysed by 4-diphosphocytidyl-2-C-methyl-D-erythritol kinase: M943_05315.
(5) 2-Phospho-4-(cytidine 5'-diphospho)-2-C-methyl-D-erythritol <=> 2-C-Methyl-D-erythritol 2,4-cyclodiphosphate. 2-Phospho-4-(cytidine 5'-diphospho)-2-C-methyl-D-erythritol <=> 2-C-Methyl-D-erythritol 2,4-cyclodiphosphate + CMP (R05637, EC 4.6.1.12). Catalysed by 2-C-methyl-D-erythritol 2,4-cyclodiphosphate synthase: M943_18415.
(6) 2-C-Methyl-D-erythritol 2,4-cyclodiphosphate <=> 1-Hydroxy-2-methyl-2-butenyl 4-diphosphate. 2-C-Methyl-D-erythritol 2,4-cyclodiphosphate + 2 Reduced ferredoxin <=> 1-Hydroxy-2-methyl-2-butenyl 4-diphosphate + H2O + 2 Oxidized ferredoxin (R08689, EC 1.17.7.1). Catalysed by (E)-4-hydroxy-3-methylbut-2-enyl-diphosphate synthase: M943_14800. Alternatively: 1-Hydroxy-2-methyl-2-butenyl 4-diphosphate + H2O + Oxidized flavodoxin <=> 2-C-Methyl-D-erythritol 2,4-cyclodiphosphate + Reduced flavodoxin (R10859, EC 1.17.7.3). Catalysed by (E)-4-hydroxy-3-methylbut-2-enyl-diphosphate synthase: M943_14800.
(7) 1-Hydroxy-2-methyl-2-butenyl 4-diphosphate <=> Isopentenyl diphosphate. 1-Hydroxy-2-methyl-2-butenyl 4-diphosphate + 2 Reduced ferredoxin + 2 H+ <=> Isopentenyl diphosphate + 2 Oxidized ferredoxin + H2O (R05884, EC 1.17.7.4). Catalysed by 4-hydroxy-3-methylbut-2-en-1-yl diphosphate reductase: M943_05840, M943_17445.
(8) Isopentenyl diphosphate <=> Dimethylallyl diphosphate (R01123, EC 5.3.3.2). Catalysed by isopentenyl-diphosphate Delta-isomerase: M943_09105.

## Heme biosynthesis, bacteria, glutamyl-tRNA => coproporphyrin III => heme (module M00926, complete in this genome)
(1) L-Glutamyl-tRNA(Glu) <=> (S)-4-Amino-5-oxopentanoate. L-Glutamyl-tRNA(Glu) + NADPH + H+ <=> (S)-4-Amino-5-oxopentanoate + tRNA(Glu) + NADP+ (R04109, EC 1.2.1.70). Catalysed by glutamyl-tRNA reductase: M943_02650.
(2) (S)-4-Amino-5-oxopentanoate <=> 5-Aminolevulinate. 5-Aminolevulinate <=> (S)-4-Amino-5-oxopentanoate (R02272, EC 5.4.3.8). Catalysed by glutamate-1-semialdehyde 2,1-aminomutase: M943_02720.
(3) 5-Aminolevulinate <=> Porphobilinogen. 2 5-Aminolevulinate <=> Porphobilinogen + 2 H2O (R00036, EC 4.2.1.24). Catalysed by porphobilinogen synthase: M943_02665.
(4) Porphobilinogen <=> Hydroxymethylbilane. 4 Porphobilinogen + H2O <=> Hydroxymethylbilane + 4 Ammonia (R00084, EC 2.5.1.61). Catalysed by hydroxymethylbilane synthase: M943_02655.
(5) Hydroxymethylbilane <=> Uroporphyrinogen III. Hydroxymethylbilane <=> Uroporphyrinogen III + H2O (R03165, EC 4.2.1.75). Catalysed by uroporphyrinogen-III synthase: M943_01375; uroporphyrinogen III methyltransferase / synthase: M943_02660.
(6) Uroporphyrinogen III <=> Coproporphyrinogen III. Uroporphyrinogen III <=> Coproporphyrinogen III + 4 CO2 (R03197, EC 4.1.1.37). Catalysed by uroporphyrinogen decarboxylase: M943_13850.
(7) Coproporphyrinogen III <=> Coproporphyrin III. Coproporphyrinogen III + 3 Oxygen <=> Coproporphyrin III + 3 Hydrogen peroxide (R04178, EC 1.3.3.15). Catalysed by protoporphyrinogen/coproporphyrinogen III oxidase: M943_13845.
(8) Coproporphyrin III <=> Fe-coproporphyrin III. Fe-coproporphyrin III + 2 H+ <=> Coproporphyrin III + Fe2+ (R11329, EC 4.99.1.9). Catalysed by protoporphyrin/coproporphyrin ferrochelatase: M943_07785.
(9) Fe-coproporphyrin III <=> Heme. Fe-coproporphyrin III + 2 Hydrogen peroxide <=> Heme + 2 CO2 + 4 H2O (R11522, EC 1.3.98.5). Catalysed by hydrogen peroxide-dependent heme synthase: M943_13840.

## Deoxyribonucleotide biosynthesis, ADP/GDP/CDP/UDP => dATP/dGTP/dCTP/dUTP (module M00053, complete in this genome)
(1) ADP <=> dADP. dADP + Thioredoxin disulfide + H2O <=> Thioredoxin + ADP (R02017, EC 1.17.4.1). Catalysed by ribonucleoside-diphosphate reductase alpha chain: M943_02955, M943_15745; ribonucleoside-diphosphate reductase beta chain: M943_01240, M943_10270, M943_15730.
(2) dADP <=> dATP. ATP + dADP <=> ADP + dATP (R01137, EC 2.7.4.6). Catalysed by nucleoside-diphosphate kinase: M943_12640.
(3) New starting compound: GDP <=> dGDP. dGDP + Thioredoxin disulfide + H2O <=> GDP + Thioredoxin (R02019, EC 1.17.4.1). Catalysed by ribonucleoside-diphosphate reductase alpha chain: M943_02955, M943_15745; ribonucleoside-diphosphate reductase beta chain: M943_01240, M943_10270, M943_15730.
(4) dGDP <=> dGTP. ATP + dGDP <=> ADP + dGTP (R01857, EC 2.7.4.6). Catalysed by nucleoside-diphosphate kinase: M943_12640.
(5) New starting compound: CDP <=> dCDP. dCDP + Thioredoxin disulfide + H2O <=> Thioredoxin + CDP (R02024, EC 1.17.4.1). Catalysed by ribonucleoside-diphosphate reductase alpha chain: M943_02955, M943_15745; ribonucleoside-diphosphate reductase beta chain: M943_01240, M943_10270, M943_15730.
(6) dCDP <=> dCTP. ATP + dCDP <=> ADP + dCTP (R02326, EC 2.7.4.6). Catalysed by nucleoside-diphosphate kinase: M943_12640.
(7) New starting compound: UDP <=> dUDP. dUDP + Thioredoxin disulfide + H2O <=> Thioredoxin + UDP (R02018, EC 1.17.4.1). Catalysed by ribonucleoside-diphosphate reductase alpha chain: M943_02955, M943_15745; ribonucleoside-diphosphate reductase beta chain: M943_01240, M943_10270, M943_15730.
(8) dUDP <=> dUTP. ATP + dUDP <=> ADP + dUTP (R02331, EC 2.7.4.6). Catalysed by nucleoside-diphosphate kinase: M943_12640.

## Siroheme biosynthesis, glutamyl-tRNA => siroheme (module M00846, complete in this genome)
(1) L-Glutamyl-tRNA(Glu) <=> (S)-4-Amino-5-oxopentanoate. Reaction R04109 (M943_02650), as in step 1 of module M00926.
(2) (S)-4-Amino-5-oxopentanoate <=> 5-Aminolevulinate. Reaction R02272 (M943_02720), as in step 2 of module M00926.
(3) 5-Aminolevulinate <=> Porphobilinogen. Reaction R00036 (M943_02665), as in step 3 of module M00926.
(4) Porphobilinogen <=> Hydroxymethylbilane. Reaction R00084 (M943_02655), as in step 4 of module M00926.
(5) Hydroxymethylbilane <=> Uroporphyrinogen III. Reaction R03165 (M943_01375, M943_02660), as in step 5 of module M00926.
(6) Uroporphyrinogen III <=> Precorrin 2. 2 S-Adenosyl-L-methionine + Uroporphyrinogen III <=> 2 S-Adenosyl-L-homocysteine + Precorrin 2 (R03194, EC 2.1.1.107). Catalysed by uroporphyrin-III C-methyltransferase / precorrin-2 dehydrogenase / sirohydrochlorin ferrochelatase: M943_14700; uroporphyrinogen III methyltransferase / synthase: M943_02660.
(7) Precorrin 2 <=> Sirohydrochlorin. Precorrin 2 + NAD+ <=> Sirohydrochlorin + NADH + H+ (R03947, EC 1.3.1.76). Catalysed by uroporphyrin-III C-methyltransferase / precorrin-2 dehydrogenase / sirohydrochlorin ferrochelatase: M943_14700.
